Retinol metabolism in Chlamydomonas reinhardtii
Subsystem of all_models_refined (auz107/DS_Lab), a genome-scale metabolic model of Chlamydomonas reinhardtii. It holds 16 reactions and 12 genes.

- beta-Carotene + O2 → 2 all-trans-Retinal in the chloroplast. beta-carotene 15,15'-monooxygenase (EC 1.13.11.63, 1.14.99.36), encoded by CRv4_Au5.s2.g8283.t1.
- Bathorhodopsin → Lumirhodopsin in the eyespot. bathorhodopsin isomerase (spontaneous), encoded by CRv4_Au5.s1.g1022.t1 or CRv4_Au5.s1.g1022.t2 or CRv4_Au5.s14.g5284.t1 or CRv4_Au5.s14.g5285.t1 or CRv4_Au5.s2.g8288.t1 or CRv4_Au5.s2.g8507.t1 or CRv4_Au5.s18.g7949.t1.
- Lumirhodopsin → Metarhodopsin in the eyespot. lumirhodopsin isomerase (spontaneous), encoded by CRv4_Au5.s1.g1022.t1 or CRv4_Au5.s1.g1022.t2 or CRv4_Au5.s14.g5284.t1 or CRv4_Au5.s14.g5285.t1 or CRv4_Au5.s2.g8288.t1 or CRv4_Au5.s2.g8507.t1 or CRv4_Au5.s18.g7949.t1.
- H2O + Metarhodopsin → 2 H+ + all-trans-Retinal in the eyespot. metarhodopsin hydrolase (spontaneous), encoded by CRv4_Au5.s1.g1022.t1 or CRv4_Au5.s1.g1022.t2 or CRv4_Au5.s14.g5284.t1 or CRv4_Au5.s14.g5285.t1 or CRv4_Au5.s2.g8288.t1 or CRv4_Au5.s2.g8507.t1 or CRv4_Au5.s18.g7949.t1.
- H+ + Nicotinamide adenine dinucleotide - reduced + all-trans-Retinal ⇌ Nicotinamide adenine dinucleotide + all-trans-Retinol in the eyespot. retinol:NAD oxidoreductase (EC 1.1.1.1, 1.1.1.105), no gene assigned.
- Acetyl-CoA + all-trans-Retinol → Coenzyme A + all-trans-Retinyl acetate in the eyespot. acetyl-CoA:retinol O-acyltransferase, encoded by CRv4_Au5.s1.g1886.t1 or CRv4_Au5.s12.g4218.t1 or CRv4_Au5.s3.g11242.t1.
- H2O + all-trans-Retinyl acetate → Acetate + H+ + 11-cis-Retinol in the eyespot. all-trans-retinyl ester isomerohydrolase (acetate-utilizing), encoded by CRv4_Au5.s2.g8283.t1.
- Nicotinamide adenine dinucleotide + 11-cis-Retinol ⇌ H+ + Nicotinamide adenine dinucleotide - reduced + 11-cis-Retinal in the eyespot. 11-cis-retinol:NAD oxidoreductase (EC 1.1.1.315), no gene assigned.
- Nicotinamide adenine dinucleotide phosphate + 11-cis-Retinol ⇌ H+ + Nicotinamide adenine dinucleotide phosphate - reduced + 11-cis-Retinal in the eyespot. 11-cis-retinol: NADP oxidoreductase (EC 1.1.1.-), no gene assigned.
- 2 H+ + 11-cis-Retinal → H2O + Rhodopsin in the eyespot. rhodopsin retinyltransferase (spontaneous), encoded by CRv4_Au5.s1.g1022.t1 or CRv4_Au5.s1.g1022.t2 or CRv4_Au5.s14.g5284.t1 or CRv4_Au5.s14.g5285.t1 or CRv4_Au5.s2.g8288.t1 or CRv4_Au5.s2.g8507.t1 or CRv4_Au5.s18.g7949.t1.
- 1.6 photon (451 to 526 nm, blue/green) + Rhodopsin → Bathorhodopsin in the eyespot. rhodopsin photoisomerase (spontaneous, light-requiring), encoded by CRv4_Au5.s1.g1022.t1 or CRv4_Au5.s1.g1022.t2 or CRv4_Au5.s14.g5284.t1 or CRv4_Au5.s14.g5285.t1 or CRv4_Au5.s2.g8288.t1 or CRv4_Au5.s2.g8507.t1 or CRv4_Au5.s18.g7949.t1.
- Palmitoyl-CoA (n-C16:0CoA) + 11-cis-Retinol → Coenzyme A + 11-cis-Retinyl palmitate in the eyespot. palmitoyl-CoA:retinol O-acyltransferase (cis-retinol) (EC 2.3.1.76), encoded by CRv4_Au5.s1.g1886.t1 or CRv4_Au5.s12.g4218.t1 or CRv4_Au5.s3.g11242.t1.
- H+ + Nicotinamide adenine dinucleotide phosphate - reduced + all-trans-Retinol → all-trans-13,14-Dihydroretinol + Nicotinamide adenine dinucleotide phosphate in the eyespot. retinol saturase, encoded by CRv4_Au5.s16.g6551.t1.
- H+ + Nicotinamide adenine dinucleotide phosphate - reduced + all-trans-Retinal ⇌ Nicotinamide adenine dinucleotide phosphate + all-trans-Retinol in the eyespot. retinol: NADP oxidoreductase (EC 1.1.1.-, 1.1.1.300), no gene assigned.
- Palmitoyl-CoA (n-C16:0CoA) + all-trans-Retinol → Coenzyme A + all-trans-Retinyl palmitate in the eyespot. palmitoyl-CoA:retinol O-acyltransferase (trans-retinol) (EC 2.3.1.76), encoded by CRv4_Au5.s1.g1886.t1 or CRv4_Au5.s12.g4218.t1 or CRv4_Au5.s3.g11242.t1.
- H2O + all-trans-Retinyl palmitate → H+ + Hexadecanoate (n-C16:0) + 11-cis-Retinol in the eyespot. all-trans-retinyl ester isomerohydrolase (palmitate-utilizing), encoded by CRv4_Au5.s2.g8283.t1.

Genes: CRv4_Au5.s1.g1022.t1, CRv4_Au5.s1.g1022.t2, CRv4_Au5.s14.g5284.t1, CRv4_Au5.s14.g5285.t1, CRv4_Au5.s2.g8288.t1, CRv4_Au5.s2.g8507.t1, CRv4_Au5.s18.g7949.t1, CRv4_Au5.s2.g8283.t1, CRv4_Au5.s1.g1886.t1, CRv4_Au5.s12.g4218.t1, CRv4_Au5.s3.g11242.t1, CRv4_Au5.s16.g6551.t1